Citric Acid Cycle in Pseudomonas protegens CHA0
Subsystem of KBase model GCF_000397205.1, a genome-scale metabolic model of Pseudomonas protegens CHA0. It holds 3 reactions and 6 genes.
The model file names no subsystems; reactions are grouped by the subsystem or pathway that their identifiers have in BiGG, VMH, KEGG or MetaCyc, so a group may be only a fragment of its pathway.

1. fumarate reductase, EC 1.3.99.1
   Fumarate + 2-Demethylmenaquinol 8 <=> Succinate + 2-Demethylmenaquinone 8  (cytosol)
   Genes: PFLCHA0_RS08750 or (PFLCHA0_RS08745 and PFLCHA0_RS08740) or (PFLCHA0_RS08755 and PFLCHA0_RS08750)

2. fumarate reductase, EC 1.3.99.1
   Fumarate + Menaquinol 8 <=> Succinate + Menaquinone 8  (cytosol)
   Genes: PFLCHA0_RS08750 or (PFLCHA0_RS08745 and PFLCHA0_RS08740) or (PFLCHA0_RS08755 and PFLCHA0_RS08750)

3. Malate dehydrogenase (menaquinone 8 as acceptor), EC 1.1.99.16
   L-Malate + Menaquinone 8 => Oxaloacetate + Menaquinol 8  (cytosol)
   Genes: PFLCHA0_RS12450 and PFLCHA0_RS25410